Cysteine metabolism in Acinetobacter baumannii strain 470.2669
Subsystem of iCN718 strain model 470.2669, a genome-scale metabolic model of Acinetobacter baumannii strain 470.2669. It holds 12 reactions and 10 genes.

- L Cystine C6H12N2O4S2 + H2O => Ammonium + Pyruvate + Thiocysteine in the cytosol. L-Cystine Lysteine-lyase (deaminating) (EC 4.4.1.1, 4.4.1.8, 4.4.1.), encoded by ABAYE0405.
- D-Cysteine + H2O <=> Hydrogen sulfide + Ammonium + Pyruvate in the cytosol. D-cysteine desulfhydrase (EC 4.4.1.15), encoded by ABAYE3037.
- O-Acetyl-L-serine + Hydrogen sulfide => Acetate + L-Cysteine + H+ in the cytosol. Cysteine synthase (EC 2.5.1.47, 2.5.1.65), encoded by ABAYE3184 or ABAYE3696.
- L-Cysteate + 2-Oxoglutarate <=> Acetate + L-Glutamate in the cytosol. ASPA1, encoded by ABAYE0951.
- L-Glutamate + Mercaptopyruvate => 2-Oxoglutarate + L-Cysteine in the cytosol. Cysteine transaminase (EC 2.6.1.1, 2.6.1.3), encoded by ABAYE0951.
- 3-Sulfino-L-alanine + 2-Oxoglutarate => 3-Sulfinopyruvate + L-Glutamate in the cytosol. ASPA2, encoded by ABAYE0951.
- L-Cysteine + H2O => Hydrogen sulfide + Ammonium + Pyruvate in the cytosol. Cysteine Desulfhydrase (EC 4.4.1.1, 4.4.1.28, 4.4.1.8), encoded by ABAYE0405.
- ATP C10H12N5O13P3 + L-Cysteine + TRNA(Cys) => AMP C10H12N5O7P + L-Cysteinyl-tRNA(Cys) + Diphosphate in the cytosol. Cysteinyl-tRNA synthetase (EC 6.1.1.15, 6.1.1.16), encoded by ABAYE2493.
- Acetyl-CoA + L-Serine <=> O-Acetyl-L-serine + CoA in the cytosol. Serine O-acetyltransferase (EC 2.3.1.30), encoded by ABAYE2191 or ABAYE2248.
- O-Acetyl-L-serine + Thiosulfate => Acetate + S-Sulfo-L-cysteine in the cytosol. O-acetyl-L-serine sulfhydrylase (EC 2.5.1.47), encoded by ABAYE3184 or ABAYE3696.
- O-Acetyl-L-serine + Reduced thioredoxin + Thiosulfate => Acetate + L-Cysteine + H+ + Sulfite + Oxidized thioredoxin in the cytosol. Cysteine synthase  Thiosulfate (EC 2.5.1.47, 2.5.1.49, 4.2.99.8), encoded by ABAYE3184 or ABAYE3696 or ABAYE0264.
- L-Serine => 2-Aminoacrylate + H2O in the cytosol. L-Serine hydro-lyase (EC 4.3.1.17), encoded by ABAYE2377.